UDP-N-acetylmuramoyl-pentapeptide biosynthesis III (meso-diaminopimelate containing) in an organism or community that the file does not name
Subsystem of CA (cumbof/muODE), a genome-scale metabolic model of an organism or community that the file does not name. It holds 8 reactions and 7 genes.

1. Phosphoenolpyruvate:UDP-N-acetyl-D-glucosamine 1-carboxyvinyl-transferase (rxn00461_c0), EC 2.5.1.7
   Phosphoenolpyruvate + UDP-N-acetylglucosamine → Phosphate + UDP-N-acetylglucosamine enolpyruvate  (cytosol)
   Genes: AAVN02000007_1_107
   KEGG R00660; MetaNetX MNXR105032

2. UDP-N-acetylmuramate:NADP+ oxidoreductase (rxn02284_c0), EC 1.3.1.98
   H+ + NADH + UDP-N-acetylglucosamine enolpyruvate → NAD + UDP-MurNAc  (cytosol)
   Genes: AAVN02000001_1_302 or AAVN02000009_1_23
   MetaNetX MNXR108012

3. UDP-N-acetylmuramate:L-alanine ligase (ADP-forming) (rxn02286_c0), EC 6.3.2.8
   ATP + L-Alanine + UDP-MurNAc → Phosphate + H+ + ADP + UDP-N-acetylmuramoyl-L-alanine  (cytosol)
   Genes: AAVN02000001_1_303
   MetaNetX MNXR105039

4. UDP-N-acetylmuramate:NADP+ oxidoreductase (rxn02285_c0), EC 1.3.1.98
   H+ + NADPH + UDP-N-acetylglucosamine enolpyruvate → NADP + UDP-MurNAc  (cytosol)
   Genes: AAVN02000001_1_302 or AAVN02000009_1_23
   MetaNetX MNXR105041

5. D-AlanineD-Alanine ligase (ADP-forming) (rxn00851_c0), EC 6.3.2.4
   ATP + 2 D-Alanine → Phosphate + H+ + ADP + Ala-Ala  (cytosol)
   Genes: AAVN02000013_1_19
   KEGG R01150; MetaNetX MNXR95678

6. UDP-N-acetylmuramoyl-L-alanyl-D-glutamyl-L-lysine:alanyl-D-alanine ligase (ADP-forming) (rxn03140_c0), EC 6.3.2.10
   ATP + Ala-Ala + UDP-N-acetylmuramoyl-L-alanyl-D-glutamyl-L-lysine → Phosphate + H+ + ADP + UDP-N-acetylmuramoyl-L-alanyl-D-glutamyl-L-lysyl-D-alanyl-D-alanine  (cytosol)
   Genes: AAVN02000001_1_308

7. UDP-N-acetylmuramoyl-L-alanyl-D-glutamyl-meso-2,6-diaminoheptanedioate:D-alanyl-D-alanine ligase(ADP-forming) (rxn03164_c0), EC 6.3.2.10
   ATP + Ala-Ala + UDP-N-acetylmuramoyl-L-alanyl-D-gamma-glutamyl-meso-2-6-diaminopimelate → Phosphate + H+ + ADP + UDP-N-acetylmuramoyl-L-alanyl-D-glutamyl-6-carboxy-L-lysyl-D-alanyl- D-alanine  (cytosol)
   Genes: AAVN02000001_1_308
   KEGG R04617; MetaNetX MNXR109004

8. UDP-N-acetylmuramoyl-L-alanyl-D-glutamate:(L)-meso-2,6-diaminoheptanedioate gamma-ligase (ADP-forming) (rxn02011_c0), EC 6.3.2.13
   ATP + UDP-N-acetylmuramoyl-L-alanyl-D-glutamate + meso-2,6-Diaminopimelate → Phosphate + H+ + ADP + UDP-N-acetylmuramoyl-L-alanyl-D-gamma-glutamyl-meso-2-6-diaminopimelate  (cytosol)
   Genes: AAVN02000003_1_130
   KEGG R02788; MetaNetX MNXR107722